Bile Acid Biosynthesis in an organism or community that the file does not name
Subsystem of Skeletal Muscle ['T1(81398)'] (ACabbia/tissueModels-distance), a genome-scale metabolic model of an organism or community that the file does not name. It holds 20 reactions and 12 genes.
The model file names no subsystems; reactions are grouped by the subsystem or pathway that their identifiers have in BiGG, VMH, KEGG or MetaCyc, so a group may be only a fragment of its pathway.

1. aldo-keto reductase family 1, member D1 (delta 4-3-ketosteroid-5-beta-reductase) (AKR1D2), EC 1.3.99.6
   proton + NADPH(4-) + 7alpha,12alpha-dihydroxycholest-4-en-3-one => NADP(3-) + 7alpha,12alpha-dihydroxy-5beta-cholestan-3-one  (cytoplasm)
   Genes: HGNC:388

2. aldo-keto reductase family 1, member C4 (chlordecone reductase; 3-alpha hydroxysteroid dehydrogenase, type I; dihydrodiol dehydrogenase 4) (AKR1C42), EC 1.1.1.50
   proton + NADH(2-) + 7alpha,12alpha-dihydroxy-5beta-cholestan-3-one => NAD(1-) + 5beta-cholestane-3alpha,7alpha,12alpha-triol  (cytoplasm)
   Genes: HGNC:387

3. alpha-methylacyl-CoA racemase (reductase) (AMACR2p)
   3alpha,7alpha-dihydroxy-5beta-cholestan-26-oyl-CoA + 0.5 dioxygen => 3alpha,7alpha-dihydroxy-5beta-cholest-24-enoyl-CoA + water  (peroxisome)
   Genes: HGNC:451

4. hydroxysteroid (17-beta) dehydrogenase 4 (HSD17B42x)
   3alpha,7alpha-dihydroxy-5beta-cholest-24-enoyl-CoA + water + NADP(3-) => 3alpha,7alpha-dihydroxy-24-oxo-5beta-cholestan-26-oyl-CoA + proton + NADPH(4-)  (peroxisome)
   Genes: HGNC:5213

5. peroxisomal thiolase 2 (SCP2x)
   coenzyme A(4-) + 3alpha,7alpha-dihydroxy-24-oxo-5beta-cholestan-26-oyl-CoA => chenodeoxycholoyl-CoA + propionyl-CoA(4-)  (peroxisome)
   Genes: HGNC:10606

6. hydroxysteroid (17-beta) dehydrogenase 4 (HSD17B4x)
   3alpha,7alpha,12alpha-trihydroxy-5beta-cholest-24-en-26-oyl-CoA + proton + NADPH(4-) + dioxygen => 3alpha,7alpha,12alpha-trihydroxy-24-oxo-5beta-cholestan-26-oyl-CoA(4-) + water + NADP(3-)  (peroxisome)
   Genes: HGNC:5213

7. peroxisomal thiolase 2 (SCPx), EC 2.3.1.176
   3alpha,7alpha,12alpha-trihydroxy-24-oxo-5beta-cholestan-26-oyl-CoA(4-) + coenzyme A(4-) => choloyl-CoA(4-) + propionyl-CoA(4-)  (peroxisome)
   Genes: HGNC:10606

8. bile acid Coenzyme A: amino acid N-acyltransferase (BAAT2x), EC 2.3.1.65
   choloyl-CoA(4-) + taurine => coenzyme A(4-) + taurocholate  (peroxisome)
   Genes: HGNC:932

9. Very-long-chain-fatty-acid-CoA ligase (VLCSp), EC 6.2.1.7
   ATP(4-) + coenzyme A(4-) + 3alpha,7alpha,12alpha-trihydroxy-5beta-cholestan-26-oic acid => AMP(2-) + (25R)-3alpha,7alpha,12alpha-trihydroxy-5beta-cholestan-26-oyl-CoA(4-) + diphosphate(3-)  (peroxisome)
   Genes: HGNC:10996

10. oxysterol 7alpha-hydroxylase (P4507B12r), EC 1.14.13.17
   proton + NADPH(4-) + dioxygen + 26-hydroxycholesterol => water + NADP(3-) + 7alpha,26-dihydroxycholesterol  (endoplasmic reticulum)
   Genes: HGNC:2596 and HGNC:9208

11. sterol 12-alpha-hydroxylase (nadh) (P4508B13r)
   proton + NADH(2-) + dioxygen + 7alpha-hydroxycholest-4-en-3-one => water + NAD(1-) + 7alpha,12alpha-dihydroxycholest-4-en-3-one  (endoplasmic reticulum)
   Genes: HGNC:2653

12. Very-long-chain-fatty-acid-CoA ligase (VLCS2r), EC 6.2.1.7
   ATP(4-) + coenzyme A(4-) + 3alpha,7alpha-dihydroxy-5beta-cholestan-26-oic acid => AMP(2-) + 3alpha,7alpha-dihydroxy-5beta-cholestan-26-oyl-CoA + diphosphate(3-)  (endoplasmic reticulum)
   Genes: HGNC:10996 or HGNC:10999

13. Very-long-chain-fatty-acid-CoA ligase (VLCSr), EC 6.2.1.7
   ATP(4-) + coenzyme A(4-) + 3alpha,7alpha,12alpha-trihydroxy-5beta-cholestan-26-oic acid => AMP(2-) + (25R)-3alpha,7alpha,12alpha-trihydroxy-5beta-cholestan-26-oyl-CoA(4-) + diphosphate(3-)  (endoplasmic reticulum)
   Genes: HGNC:10996

14. 5-beta-cholestane-3-alpha,7-alpha,12-alpha-triol 27-hydroxylase (P45027A11m), EC 1.14.13.15
   proton + NADPH(4-) + dioxygen + 5beta-cholestane-3alpha,7alpha,12alpha-triol => water + NADP(3-) + 5beta-cholestane-3alpha,7alpha,12alpha,26-tetrol  (mitochondrion)
   Genes: HGNC:2605

15. 5-beta-cholestane-3-alpha,7-alpha,12-alpha-triol 27-hydroxylase (P45027A12m)
   NADP(3-) + 5beta-cholestane-3alpha,7alpha,12alpha,26-tetrol => proton + NADPH(4-) + 3alpha,7alpha,12alpha-trihydroxy-5beta-cholestan-26-al  (mitochondrion)
   Genes: HGNC:2605

16. 5-beta-cholestane-3-alpha,7-alpha,12-alpha-triol 27-hydroxylase (P45027A13m), EC 1.14.13.15
   NADPH(4-) + dioxygen + 3alpha,7alpha,12alpha-trihydroxy-5beta-cholestan-26-al => water + NADP(3-) + 3alpha,7alpha,12alpha-trihydroxy-5beta-cholestan-26-oic acid  (mitochondrion)
   Genes: HGNC:2605

17. 5-beta-cytochrome P450, family 27, subfamily A, polypeptide 1 (P45027A14m), EC 1.14.13.15
   proton + NADPH(4-) + dioxygen + 5beta-cholestane-3alpha,7alpha-diol => water + NADP(3-) + 5beta-cholestane-3alpha,7alpha,26-triol  (mitochondrion)
   Genes: HGNC:2605

18. 5-beta-cytochrome P450, family 27, subfamily A, polypeptide 1 (P45027A15m)
   proton + NADPH(4-) + dioxygen + 5beta-cholestane-3alpha,7alpha,26-triol => 2 water + NADP(3-) + 3alpha,7alpha-dihydroxy-5beta-cholestan-26-al  (mitochondrion)
   Genes: HGNC:2605

19. Cytochrome P450 27 (P45027A16m), EC 1.14.13.15
   NADPH(4-) + dioxygen + 3alpha,7alpha-dihydroxy-5beta-cholestan-26-al => 3alpha,7alpha-dihydroxy-5beta-cholestan-26-oic acid + water + NADP(3-)  (mitochondrion)
   Genes: HGNC:2605

20. Cytochrome P450 27 (P45027A1m), EC 1.14.13.15
   cholesterol + proton + NADPH(4-) + dioxygen => water + NADP(3-) + 26-hydroxycholesterol  (mitochondrion)
   Genes: HGNC:2605